One subsystem of Serratia_liquefaciens_S38_bc38_testmultiplegenomes (TheMEMOLab/SalmonMicrobialGenomeAtlas_SMGA), a genome-scale metabolic model of Serratia liquefaciens: 13 reactions and 11 genes.
The model file names no subsystems; reactions are grouped by the subsystem or pathway that their identifiers have in BiGG, VMH, KEGG or MetaCyc, so a group may be only a fragment of its pathway.

reaction | equation | compartment | EC | gene rule | PMID
Pantoate NADP plus 2 oxidoreductase | NADP+ + pant_R ⇌ H+ + NADPH + 2-Dehydropantoate | cytosol | 1.1.1.169 | Serratia_liquefaciens_S38_bc38__testmultiplegenomes.RAST.CDS.2004 | -
5 10 Methylenetetrahydrofolate 3 methyl 2 oxobutanoate hydroxymethyltransferase | H2O + 5,10-Methylenetetrahydrofolate + 3-Methyl-2-oxobutanoate ⇌ 5,6,7,8-Tetrahydrofolate + 2-Dehydropantoate | cytosol | 2.1.2.11 | Serratia_liquefaciens_S38_bc38__testmultiplegenomes.RAST.CDS.3854 | -
ATP pantothenate 4 phosphotransferase | ATP + Pantetheine → H+ + ADP + Pantetheine 4'-phosphate | cytosol | 2.7.1.33, 2.7.1.34 | Serratia_liquefaciens_S38_bc38__testmultiplegenomes.RAST.CDS.2756 | -
ATP pantetheine 4 phosphate adenylyltransferase | ATP + Pantetheine 4'-phosphate → Diphosphate + Dephospho-CoA | cytosol | 2.7.7.3 | Serratia_liquefaciens_S38_bc38__testmultiplegenomes.RAST.CDS.3115 | -
ATP dephospho CoA 3 phosphotransferase | ATP + Dephospho-CoA → H+ + ADP + CoA | cytosol | 2.7.1.24 | Serratia_liquefaciens_S38_bc38__testmultiplegenomes.RAST.CDS.2293 | -
2 3 Dihydroxy 3 methylbutanoate NADP plus oxidoreductase isomerizing | H+ + NADPH + alac_S ⇌ NADP+ + (R)-2,3-Dihydroxy-3-methylbutanoate | cytosol | 1.1.1.86 | Serratia_liquefaciens_S38_bc38__testmultiplegenomes.RAST.CDS.3207 | -
2 3 Dihydroxy 3 methylbutanoate hydro lyase | (R)-2,3-Dihydroxy-3-methylbutanoate → H2O + 3-Methyl-2-oxobutanoate | cytosol | 4.2.1.9 | Serratia_liquefaciens_S38_bc38__testmultiplegenomes.RAST.CDS.2361 or Serratia_liquefaciens_S38_bc38__testmultiplegenomes.RAST.CDS.3203 | -
ATP pantothenate 4 phosphotransferase | ATP + pnto_R → H+ + ADP + D-4'-Phosphopantothenate | cytosol | 2.7.1.33 | Serratia_liquefaciens_S38_bc38__testmultiplegenomes.RAST.CDS.2756 | -
4 Phosphopantothenate L cysteine ligase | CTP + L-Cysteine + D-4'-Phosphopantothenate → 2 H+ + Diphosphate + CMP + N-((R)-4-Phosphopantothenoyl)-L-cysteine | cytosol | 6.3.2.5 | Serratia_liquefaciens_S38_bc38__testmultiplegenomes.RAST.CDS.3110 | -
N R 4 Phosphopantothenoyl L cysteine carboxy lyase | H+ + N-((R)-4-Phosphopantothenoyl)-L-cysteine → CO2 + Pantetheine 4'-phosphate | cytosol | 4.1.1.36 | Serratia_liquefaciens_S38_bc38__testmultiplegenomes.RAST.CDS.3110 | -
4 Phosphopantothenate L cysteine ligase | ATP + L-Cysteine + D-4'-Phosphopantothenate → 2 H+ + Diphosphate + AMP + N-((R)-4-Phosphopantothenoyl)-L-cysteine | cytosol | 6.3.2.5, 6.3.2.51 | Serratia_liquefaciens_S38_bc38__testmultiplegenomes.RAST.CDS.3110 | -
Acyl carrier protein 4 pantetheine phosphohydrolase | H2O + ACP → 2 H+ + Pantetheine 4'-phosphate + Apoprotein | cytosol | 3.1.4.14 | Serratia_liquefaciens_S38_bc38__testmultiplegenomes.RAST.CDS.2029 | -
CoA apo acyl carrier protein pantetheinephosphotransferase | CoA + Apoprotein ⇌ Adenosine 3',5'-bisphosphate + ACP | cytosol | 2.7.8.-, 2.7.8.7 | Serratia_liquefaciens_S38_bc38__testmultiplegenomes.RAST.CDS.4188 | -

Genes: Serratia_liquefaciens_S38_bc38__testmultiplegenomes.RAST.CDS.2293, Serratia_liquefaciens_S38_bc38__testmultiplegenomes.RAST.CDS.2361, Serratia_liquefaciens_S38_bc38__testmultiplegenomes.RAST.CDS.3203, Serratia_liquefaciens_S38_bc38__testmultiplegenomes.RAST.CDS.3854, Serratia_liquefaciens_S38_bc38__testmultiplegenomes.RAST.CDS.2004, Serratia_liquefaciens_S38_bc38__testmultiplegenomes.RAST.CDS.2756, Serratia_liquefaciens_S38_bc38__testmultiplegenomes.RAST.CDS.3115, Serratia_liquefaciens_S38_bc38__testmultiplegenomes.RAST.CDS.3207, Serratia_liquefaciens_S38_bc38__testmultiplegenomes.RAST.CDS.3110, Serratia_liquefaciens_S38_bc38__testmultiplegenomes.RAST.CDS.2029, Serratia_liquefaciens_S38_bc38__testmultiplegenomes.RAST.CDS.4188

Subsystem: Pantothenate and CoA biosynthesis